One subsystem of AGORA2 Clostridium difficile NAP08, a genome-scale metabolic model of Clostridium difficile NAP08, version 2.01: 204 reactions and 111 genes.

1. Demand for ATP, Cytosolic
   ATP + Water -> ADP + proton + hydrogenphosphate  (cytosol)

2. DNA replication
   -> DNA replication  (cytosol)
   Genes: (525259.3.peg.1130 and 525259.3.peg.1480 and 525259.3.peg.1552 and 525259.3.peg.164 and 525259.3.peg.1995 and 525259.3.peg.2634 and 525259.3.peg.2659 and 525259.3.peg.2680 and 525259.3.peg.2681 and 525259.3.peg.2691 and 525259.3.peg.2841 and 525259.3.peg.3033 and 525259.3.peg.3034 and 525259.3.peg.3037 and 525259.3.peg.3038 and 525259.3.peg.3058 and 525259.3.peg.3064 and 525259.3.peg.3531 and 525259.3.peg.3576 and 525259.3.peg.3613 and 525259.3.peg.446 and 525259.3.peg.743 and 525259.3.peg.854 and 525259.3.peg.939) or (525259.3.peg.1480 and 525259.3.peg.1552 and 525259.3.peg.164 and 525259.3.peg.1995 and 525259.3.peg.2659 and 525259.3.peg.2680 and 525259.3.peg.2681 and 525259.3.peg.2691 and 525259.3.peg.2841 and 525259.3.peg.3033 and 525259.3.peg.3034 and 525259.3.peg.3037 and 525259.3.peg.3038 and 525259.3.peg.3064 and 525259.3.peg.3531 and 525259.3.peg.3576 and 525259.3.peg.3613 and 525259.3.peg.446 and 525259.3.peg.743 and 525259.3.peg.854) or (525259.3.peg.1480 and 525259.3.peg.1552 and 525259.3.peg.164 and 525259.3.peg.1995 and 525259.3.peg.2659 and 525259.3.peg.2680 and 525259.3.peg.2681 and 525259.3.peg.2841 and 525259.3.peg.3033 and 525259.3.peg.3034 and 525259.3.peg.3037 and 525259.3.peg.3038 and 525259.3.peg.3064 and 525259.3.peg.3531 and 525259.3.peg.3576 and 525259.3.peg.3613 and 525259.3.peg.446 and 525259.3.peg.743 and 525259.3.peg.854 and 525259.3.peg.939) or (525259.3.peg.1480 and 525259.3.peg.1552 and 525259.3.peg.1995 and 525259.3.peg.2634 and 525259.3.peg.2659 and 525259.3.peg.2680 and 525259.3.peg.2681 and 525259.3.peg.2841 and 525259.3.peg.3033 and 525259.3.peg.3034 and 525259.3.peg.3037 and 525259.3.peg.3038 and 525259.3.peg.3064 and 525259.3.peg.3531 and 525259.3.peg.3576 and 525259.3.peg.3613 and 525259.3.peg.446 and 525259.3.peg.743 and 525259.3.peg.854 and 525259.3.peg.939)

3. Protein biosynthesis
   -> Protein biosynthesis  (cytosol)
   Genes: (525259.3.peg.1086 and 525259.3.peg.1341 and 525259.3.peg.1438 and 525259.3.peg.1439 and 525259.3.peg.1531 and 525259.3.peg.1730 and 525259.3.peg.1731 and 525259.3.peg.1742 and 525259.3.peg.2230 and 525259.3.peg.2329 and 525259.3.peg.2330 and 525259.3.peg.2542 and 525259.3.peg.2544 and 525259.3.peg.2558 and 525259.3.peg.2638 and 525259.3.peg.2642 and 525259.3.peg.2667 and 525259.3.peg.2701 and 525259.3.peg.2914 and 525259.3.peg.3039 and 525259.3.peg.3057 and 525259.3.peg.3059 and 525259.3.peg.3063 and 525259.3.peg.3169 and 525259.3.peg.3177 and 525259.3.peg.3355 and 525259.3.peg.3356 and 525259.3.peg.3361 and 525259.3.peg.3363 and 525259.3.peg.3364 and 525259.3.peg.3365 and 525259.3.peg.3366 and 525259.3.peg.3372 and 525259.3.peg.3373 and 525259.3.peg.3374 and 525259.3.peg.3375 and 525259.3.peg.3376 and 525259.3.peg.3377 and 525259.3.peg.3378 and 525259.3.peg.3379 and 525259.3.peg.3380 and 525259.3.peg.3381 and 525259.3.peg.3382 and 525259.3.peg.3383 and 525259.3.peg.3384 and 525259.3.peg.3385 and 525259.3.peg.3386 and 525259.3.peg.3387 and 525259.3.peg.3388 and 525259.3.peg.3389 and 525259.3.peg.3390 and 525259.3.peg.3391 and 525259.3.peg.3392 and 525259.3.peg.3394 and 525259.3.peg.3395 and 525259.3.peg.3399 and 525259.3.peg.3400 and 525259.3.peg.3401 and 525259.3.peg.3405 and 525259.3.peg.3411 and 525259.3.peg.3413 and 525259.3.peg.3414 and 525259.3.peg.3415 and 525259.3.peg.3520 and 525259.3.peg.3567 and 525259.3.peg.3615 and 525259.3.peg.714 and 525259.3.peg.722 and 525259.3.peg.745 and 525259.3.peg.768 and 525259.3.peg.805 and 525259.3.peg.84 and 525259.3.peg.855 and 525259.3.peg.882 and 525259.3.peg.898 and 525259.3.peg.899) or (525259.3.peg.1086 and 525259.3.peg.1438 and 525259.3.peg.1439 and 525259.3.peg.1531 and 525259.3.peg.1730 and 525259.3.peg.1731 and 525259.3.peg.1742 and 525259.3.peg.2230 and 525259.3.peg.2329 and 525259.3.peg.2330 and 525259.3.peg.2542 and 525259.3.peg.2544 and 525259.3.peg.2558 and 525259.3.peg.2638 and 525259.3.peg.2642 and 525259.3.peg.2667 and 525259.3.peg.2701 and 525259.3.peg.2914 and 525259.3.peg.3039 and 525259.3.peg.3057 and 525259.3.peg.3059 and 525259.3.peg.3063 and 525259.3.peg.3169 and 525259.3.peg.3177 and 525259.3.peg.3355 and 525259.3.peg.3356 and 525259.3.peg.3361 and 525259.3.peg.3363 and 525259.3.peg.3364 and 525259.3.peg.3365 and 525259.3.peg.3366 and 525259.3.peg.3372 and 525259.3.peg.3373 and 525259.3.peg.3374 and 525259.3.peg.3375 and 525259.3.peg.3376 and 525259.3.peg.3377 and 525259.3.peg.3378 and 525259.3.peg.3379 and 525259.3.peg.3380 and 525259.3.peg.3381 and 525259.3.peg.3382 and 525259.3.peg.3383 and 525259.3.peg.3384 and 525259.3.peg.3385 and 525259.3.peg.3386 and 525259.3.peg.3387 and 525259.3.peg.3388 and 525259.3.peg.3389 and 525259.3.peg.3390 and 525259.3.peg.3391 and 525259.3.peg.3392 and 525259.3.peg.3394 and 525259.3.peg.3395 and 525259.3.peg.3399 and 525259.3.peg.3400 and 525259.3.peg.3401 and 525259.3.peg.3405 and 525259.3.peg.3411 and 525259.3.peg.3413 and 525259.3.peg.3414 and 525259.3.peg.3520 and 525259.3.peg.3567 and 525259.3.peg.3615 and 525259.3.peg.714 and 525259.3.peg.722 and 525259.3.peg.745 and 525259.3.peg.768 and 525259.3.peg.805 and 525259.3.peg.84 and 525259.3.peg.855 and 525259.3.peg.882 and 525259.3.peg.898 and 525259.3.peg.899)

4. RNA transcription
   -> RNA transcription  (cytosol)
   Genes: (525259.3.peg.2223 and 525259.3.peg.2632 and 525259.3.peg.2641 and 525259.3.peg.2693 and 525259.3.peg.2842 and 525259.3.peg.3040 and 525259.3.peg.3362 and 525259.3.peg.3396 and 525259.3.peg.3397 and 525259.3.peg.861) or (525259.3.peg.2223 and 525259.3.peg.2632 and 525259.3.peg.2641 and 525259.3.peg.2693 and 525259.3.peg.2885 and 525259.3.peg.3040 and 525259.3.peg.3362 and 525259.3.peg.3396 and 525259.3.peg.3397 and 525259.3.peg.861)

Boundary reactions, cytosol, leaves the system: 4-Hydroxy-benzyl alcohol; Hydroquinone; Sodium; Biotin; cardiolipin (tetratetradecanoyl, n-C14:0); cardiolipin (tetrahexadecanoyl, n-C16:0); cardiolipin (tetraoctadecanoyl, n-C18:0); cardiolipin (14-methyl-pentadecanoyl, iso-C16); 5-Deoxyadenosine; teichuronic acid (GlcA + GalNac, 45 repeating unit); [ThiS protein].

Boundary reactions, cytosol, both ways: 4,5-dihydroxy-2,3-pentanedione; Produced biomass; Peptidoglycan polymer (n-1 subunits); 5,6-Dimethylbenzimidazole; Sulfur; Thiocarboxy-[ThiS protein].

Boundary reactions, extracellular space, both ways: 2-Dehydro-3-deoxy-D-gluconate; 2-Demethylmenaquinone 8; 2-methylbutyrate; (3,4-dihydroxyphenyl)acetate; 4-Aminobutanoate; 4-hydroxyphenylacetate; trans-4-hydroxy-L-proline; 4-Methylcatechol; 5-Aminopentanoate; 5-Aminosalicylic Acid (Mesalamine); 7-Aminoclonazepam; chenodeoxycholate; lithocholate; Ursodiol; L-cysteate(1-); 4-Aminobenzoyl-Beta-Alanine; Acetate; Acetaldehyde; N-acetyl-D-glucosamine; Allodeoxycholic acid; Adenine; Adenosylcobalamin; D-alanine; L-alanine; L-alanyl-L-aspartate; L-alanyl-L-glutamine; L-alanyl-L-glutamate; L-alanylglycine; L-alanyl-L-histidine; L-alanyl-L-leucine; L-alanyl-L-threonine; Allolithocholic acid; Allantoin; 7-Amino Nitrozepam; L-arabinose; Arbutin; L-arginine; L-asparagine; arsenite; arsenate; L-aspartate; (R)-3-hydroxybutyrate; Biotin; Butyrate; butanesulfonate; Balsalazide; calcium(2+); Cob(I)alamin; Cob(II)alamin; Cadmium; cellobiose; L-cysteinylglycine; Methanethiol; Chloramphenicol; Cholate; Chloride; Carbon dioxide; Co2+; chromate; cytosine; Cu2+; L-cysteine; Clonazepam; deoxycholic acid; Gemcitabine; 2,2-Difluorodeoxyuridine; 5,6-Dihydro-5-fluorouracil; Dimethyl sulfide; Dimethyl sulfoxide; 2-deoxy-D-ribose; Ethanolamine; ethanesulfonate; Ethanol; Fe2+; Fe3+; Ferrichrome; Folate; Formate; D-Fructose; D-Galactose; galactitol; D-glucose; L-glutamate; Glycine; Glycyl-L-asparagine; Glycyl-L-aspartate; glycine betaine; Glycerol 3-phosphate; Gly-Cys; Glycyl-L-glutamine; Glycyl-L-glutamate; Glycylleucine; Glycyl-L-methionine; Glycylphenylalanine; Glycylproline; Glycyl-L-tyrosine; proton; Hydrogen; Water; Hydrogen sulfide; hexanesulfonate; Hg2+; L-histidine; Hypoxanthine; L-isoleucine; Indole-3-propionate; Isethionic acid; Isobutyrate, 2-Methylpropanoate; Isocaproate; Isovalerate, 3-Methylbutanoate; potassium; D-lactate; L-lactate; Lactose; L-leucine; L-lysine; Maltose; Maltohexaose; maltotriose; D-Mannose; D-Methionine; L-methionine; L-methionyl-L-alanine; L-Methionine Sulfoxide; magnesium; Mn2+; D-Mannitol; Molybdate; 3-(n-Morpholino)Propanesulfonic Acid; Menaquinone 8; methanesulfonate; Sodium; Nicotinate; Nitrosochloramphenicol; Neoprontosil; Ammonium; Nitrazepam, Benzalin, Neozepam; O2; Olsalazine; Ornithine; oxalate(2-); phenylacetate; Lead; p-Cresol; L-phenylalanine; keto-phenylpyruvate; hydrogenphosphate; (R)-Pantothenate; Propionate; Phenylpropanoate.

Boundary reactions, extracellular space, both ways: L-proline; Prontosil; Putrescine; Pyridoxamine; Pyridoxal; Pyridoxine; Pyruvate; D-ribose; Riboflavin; Salicin; Sulfanilamide; D-glucitol; L-serine; sulfate; Spermidine; Sulfasalazine; Stachyose; Succinate; sulfoacetate; Sulfapyridine; 1,2,4-Triaminobenzene; Taurine; Thiamin; L-threonine; trimethylamine; Trehalose; L-tryptophan; L-tyrosine; uracil; L-valine; Xanthine; aldehydo-D-xylose; Zinc.

Genes: 525259.3.peg.1130, 525259.3.peg.1480, 525259.3.peg.1552, 525259.3.peg.164, 525259.3.peg.1995, 525259.3.peg.2634, 525259.3.peg.2659, 525259.3.peg.2680, 525259.3.peg.2681, 525259.3.peg.2691, 525259.3.peg.2841, 525259.3.peg.3033, 525259.3.peg.3034, 525259.3.peg.3037, 525259.3.peg.3038, 525259.3.peg.3058, 525259.3.peg.3064, 525259.3.peg.3531, 525259.3.peg.3576, 525259.3.peg.3613, 525259.3.peg.446, 525259.3.peg.743, 525259.3.peg.854, 525259.3.peg.939, 525259.3.peg.1086, 525259.3.peg.1341, 525259.3.peg.1438, 525259.3.peg.1439, 525259.3.peg.1531, 525259.3.peg.1730, 525259.3.peg.1731, 525259.3.peg.1742, 525259.3.peg.2230, 525259.3.peg.2329, 525259.3.peg.2330, 525259.3.peg.2542, 525259.3.peg.2544, 525259.3.peg.2558, 525259.3.peg.2638, 525259.3.peg.2642, 525259.3.peg.2667, 525259.3.peg.2701, 525259.3.peg.2914, 525259.3.peg.3039, 525259.3.peg.3057, 525259.3.peg.3059, 525259.3.peg.3063, 525259.3.peg.3169, 525259.3.peg.3177, 525259.3.peg.3355, 525259.3.peg.3356, 525259.3.peg.3361, 525259.3.peg.3363, 525259.3.peg.3364, 525259.3.peg.3365, 525259.3.peg.3366, 525259.3.peg.3372, 525259.3.peg.3373, 525259.3.peg.3374, 525259.3.peg.3375, 525259.3.peg.3376, 525259.3.peg.3377, 525259.3.peg.3378, 525259.3.peg.3379, 525259.3.peg.3380, 525259.3.peg.3381, 525259.3.peg.3382, 525259.3.peg.3383, 525259.3.peg.3384, 525259.3.peg.3385, 525259.3.peg.3386, 525259.3.peg.3387, 525259.3.peg.3388, 525259.3.peg.3389, 525259.3.peg.3390, 525259.3.peg.3391, 525259.3.peg.3392, 525259.3.peg.3394, 525259.3.peg.3395, 525259.3.peg.3399, 525259.3.peg.3400, 525259.3.peg.3401, 525259.3.peg.3405, 525259.3.peg.3411, 525259.3.peg.3413, 525259.3.peg.3414, 525259.3.peg.3415, 525259.3.peg.3520, 525259.3.peg.3567, 525259.3.peg.3615, 525259.3.peg.714, 525259.3.peg.722, 525259.3.peg.745, 525259.3.peg.768, 525259.3.peg.805, 525259.3.peg.84, 525259.3.peg.855, 525259.3.peg.882, 525259.3.peg.898, 525259.3.peg.899, 525259.3.peg.2223, 525259.3.peg.2632, 525259.3.peg.2641, 525259.3.peg.2693, 525259.3.peg.2842, 525259.3.peg.3040, 525259.3.peg.3362, 525259.3.peg.3396, 525259.3.peg.3397, 525259.3.peg.861, 525259.3.peg.2885

Subsystem: Exchange/demand reaction